1236608.7 (emmamglass/PATHGENN): Glyoxylate and dicarboxylate metabolism
Organism: Moraxella catarrhalis BBH18
8 reactions and 14 genes.
The model file names no subsystems; reactions are grouped by the subsystem or pathway that their identifiers have in BiGG, VMH, KEGG or MetaCyc, so a group may be only a fragment of its pathway.
The model names genes by KEGG entries, such as mct:MCR_1464. These are probably homologs, not this organism's own genes.

reaction | equation | compartment | EC | gene rule | PMID
CAT | 2 H2O2 -> O2 + 2 H2O | cytosol | 1.11.1.21, 1.11.1.6 | mct:MCR_1464 | -
(3R)-3-Hydroxybutanoyl-CoA hydro-lyase | (R)-3-Hydroxybutanoyl-CoA <-> Crotonyl-CoA + H2O | cytosol | 4.2.1.55 | spae:E2C16_15565 | -
Aminomethyltransferase | NAD + Glycine + Tetrahydrofolate <-> 5-10-Methylenetetrahydrofolate + NADH + CO2 + NH3 | cytosol | 1.4.4.2, 1.8.1.4, 2.1.2.10 | mct:MCR_1283 or mct:MCR_1281 or pcay:FRD00_13045 or lte:JMUB4039_0651 or mct:MCR_1279 or mct:MCR_0073 | -
ICL | D-threo-Isocitric acid <-> Succinate + Glyoxalate | cytosol | 4.1.3.1 | mct:MCR_1622 | -
Glycolate dehydrogenase (NAD) | NAD + Glycolate <-> NADH + Glyoxalate + H+ | cytosol | 1.1.1.26, 1.1.1.29, 1.1.99.14 | mcat:MC25239_01463 | -
Nad+ Oxidoreductase | NAD + Formate -> NADH + CO2 | cytosol | 1.17.1.9, 1.2.1.2 | mbat:BN1208_1194 | -
Phosphoglycolate Phosphatase, Glyoxysomal | 2-Phosphoglycolate + H2O -> Glycolate + Phosphate | cytosol | 3.1.3.18 | haf:C8233_08010 or mct:MCR_0365 | -
(S)-2-Hydroxy-Acid Oxidase | O2 + Glycolate -> H2O2 + Glyoxalate | cytosol | 1.1.3.15 | tta:Theth_0349 | -

Genes: mct:MCR_1464, spae:E2C16_15565, mct:MCR_1283, mct:MCR_1281, pcay:FRD00_13045, lte:JMUB4039_0651, mct:MCR_1279, mct:MCR_0073, mct:MCR_1622, mbat:BN1208_1194, haf:C8233_08010, mct:MCR_0365, tta:Theth_0349, mcat:MC25239_01463